# RNA degradation - Lactococcus lactis subsp. cremoris A76
KEGG pathway llr03018
Organism: Lactococcus lactis subsp. cremoris A76 (Prokaryotes > Bacteria > Bacilli > Lactococcus)
Projected from a reference pathway through KEGG orthologs, so not all of it need apply to this organism.
Class: Genetic Information Processing > Folding, sorting and degradation

[Genes]
* llh_7320: 6-phosphofructokinase [K00850; EC 2.7.1.11]
* llh_2810: Polyribonucleotide nucleotidyltransferase [K00962; EC 2.7.7.8]
* llh_9770: Enolase [K01689; EC 4.2.1.11]
* llh_3095: ATP-dependent DNA helicase RecQ [K03654; EC 5.6.2.4]
* llh_7855: Chaperone protein DnaK [K04043]
* llh_2300: Heat shock protein 60 family chaperone GroEL [K04077; EC 5.6.1.7]
* llh_2050: Cold-shock DEAD-box protein A [K05592; EC 5.6.2.7]
* llh_10205: putative (di)nucleoside polyphosphate hydrolase [K08311; EC 3.6.1.-]
* llh_6785: 3'-to-5' exoribonuclease RNase R [K12573; EC 3.1.13.1]
* llh_7915: 3'-to-5' exoribonuclease RNase R [K12573; EC 3.1.13.1]
* llh_10945: ribonucrease Y [K18682; EC 3.1.-.-]
